Cardiolipin Biosynthesis CL(a-15:0/i-15:0/a-21:0/25:0) (SMP0400647)

Organism: Homo sapiens
Category: Metabolite Pathway / Metabolic

Description:
Cardiolipin (CL) is an important component of the inner mitochondrial membrane where it constitutes about 20% of the total lipid composition. It is essential for the optimal function of numerous enzymes that are involved in mitochondrial energy metabolism (Wikipedia). Cardiolipin biosynthesis occurs mainly in the mitochondria, but there also exists an alternative synthesis route for CDP-diacylglycerol that takes place in the endoplasmic reticulum. This second route may supplement this pathway. All membrane-localized enzymes are coloured dark green in the image. First, dihydroxyacetone phosphate (or glycerone phosphate) from glycolysis is used by the cytosolic enzyme glycerol-3-phosphate dehydrogenase [NAD(+)] to synthesize sn-glycerol 3-phosphate. Second, the mitochondrial outer membrane enzyme glycerol-3-phosphate acyltransferase esterifies an acyl-group to the sn-1 position of sn-glycerol 3-phosphate to form 1-acyl-sn-glycerol 3-phosphate (lysophosphatidic acid or LPA). Third, the enzyme 1-acyl-sn-glycerol-3-phosphate acyltransferase converts LPA into phosphatidic acid (PA or 1,2-diacyl-sn-glycerol 3-phosphate) by esterifying an acyl-group to the sn-2 position of the glycerol backbone. PA is then transferred to the inner mitochondrial membrane to continue cardiolipin synthesis. Fourth, magnesium-dependent phosphatidate cytidylyltransferase catalyzes the conversion of PA into CDP-diacylglycerol. Fifth, CDP-diacylglycerol--glycerol-3-phosphate 3-phosphatidyltransferase synthesizes phosphatidylglycerophosphate (PGP). Sixth, phosphatidylglycerophosphatase and protein-tyrosine phosphatase dephosphorylates PGP to form phosphatidylglycerol (PG). Last, cardiolipin synthase catalyzes the synthesis of cardiolipin by transferring a phosphatidyl group from a second CDP-diacylglycerol to PG. It requires a divalent metal cation cofactor.

Proteins:
Glycerol-3-phosphate dehydrogenase [NAD(+)], cytoplasmic (GPD1, P21695); 1-Acyl-sn-glycerol-3-phosphate acyltransferase epsilon (AGPAT5, Q9NUQ2); Phosphatidate cytidylyltransferase 2 (CDS2, O95674); CDP-diacylglycerol--glycerol-3-phosphate 3-phosphatidyltransferase, mitochondrial (PGS1, Q32NB8); Phosphatidylglycerophosphatase and protein-tyrosine phosphatase 1 (PTPMT1, Q8WUK0); Cardiolipin synthase (CRLS1, Q9UJA2); Glycerol-3-phosphate acyltransferase

Genes in the diagram:
GPAM

Metabolites:
Anteisopentadecanoyl-CoA; CDP-DG(a-15:0/i-15:0); Coenzyme A; Cytidine monophosphate; Cytidine triphosphate; Dihydroxyacetone phosphate; Glycerol 3-phosphate; Hydrogen Ion; Isopentadecanoyl-CoA; NAD; NADH; PG(16:0/16:0); Phosphate; Pyrophosphate; Water

Reactions among these elements:
1. Dihydroxyacetone phosphate + NADH => Glycerol 3-phosphate + NAD; catalyst: Glycerol-3-phosphate dehydrogenase [NAD(+)], cytoplasmic (GPD1)

References:
PMID 16678169, PMID 21173190, PMID 22409430, PMID 18238778, PMID 16460752, PMID 24549054, PMID 7772607, PMID 14702039, PMID 17974005